# Carbon metabolism - Teichococcus cervicalis
KEGG pathway rcv01200
Organism: Teichococcus cervicalis (Prokaryotes > Bacteria > Alphaproteobacteria > Roseomonas)
Projected from a reference pathway through KEGG orthologs, so not all of it need apply to this organism.
Class: Pathway map

Carbon metabolism is the most basic aspect of life. This map presents an overall view of central carbon metabolism, where the number of carbons is shown for each compound denoted by a circle, excluding a cofactor (CoA, CoM, THF, or THMPT) that is replaced by an asterisk. The map contains carbon utilization pathways of glycolysis (map00010), pentose phosphate pathway (map00030), and citrate cycle (map00020), and six known carbon fixation pathways (map00710 and map00720) as well as some pathways of methane metabolism (map00680). The six carbon fixation pathways are: (1) reductive pentose phosphate cycle (Calvin cycle) in plants and cyanobacteria that perform oxygenic photosynthesis, (2) reductive citrate cycle in photosynthetic green sulfur bacteria and some chemolithoautotrophs, (3) 3-hydroxypropionate bi-cycle in photosynthetic green nonsulfur bacteria, two variants of 4-hydroxybutyrate pathways in Crenarchaeota called (4) hydroxypropionate-hydroxybutyrate cycle and (5) dicarboxylate-hydroxybutyrate cycle, and (6) reductive acetyl-CoA pathway in methanogenic bacteria.

Glycolysis (Embden-Meyerhof pathway), glucose => pyruvate (module M00001, complete in this genome):
1) alpha-D-Glucose => alpha-D-Glucose 6-phosphate. ATP + alpha-D-Glucose <=> ADP + alpha-D-Glucose 6-phosphate (R01786, EC 2.7.1.2). Catalysed by glucokinase: glk (PFY06_18330).
2) alpha-D-Glucose 6-phosphate <=> D-Fructose 6-phosphate (R13199, EC 5.3.1.9). Catalysed by glucose-6-phosphate isomerase: pgi (PFY06_03460).
3) D-Fructose 6-phosphate => D-Fructose 1,6-bisphosphate. ATP + D-Fructose 6-phosphate <=> ADP + D-Fructose 1,6-bisphosphate (R00756, EC 2.7.1.11). Catalysed by 6-phosphofructokinase 2: PFY06_20985.
4) D-Fructose 1,6-bisphosphate <=> Glycerone phosphate + D-Glyceraldehyde 3-phosphate (R01068, EC 4.1.2.13). Catalysed by fructose-bisphosphate aldolase, class I: PFY06_11820.
5) Glycerone phosphate <=> D-Glyceraldehyde 3-phosphate. D-Glyceraldehyde 3-phosphate <=> Glycerone phosphate (R01015, EC 5.3.1.1). Catalysed by triosephosphate isomerase (TIM): tpiA (PFY06_09120).
6) D-Glyceraldehyde 3-phosphate <=> 3-Phospho-D-glyceroyl phosphate. D-Glyceraldehyde 3-phosphate + Orthophosphate + NAD+ <=> 3-Phospho-D-glyceroyl phosphate + NADH + H+ (R01061, EC 1.2.1.12). Catalysed by glyceraldehyde 3-phosphate dehydrogenase (phosphorylating): gap (PFY06_09390).
7) 3-Phospho-D-glyceroyl phosphate <=> 3-Phospho-D-glycerate. ATP + 3-Phospho-D-glycerate <=> ADP + 3-Phospho-D-glyceroyl phosphate (R01512, EC 2.7.2.3). Catalysed by phosphoglycerate kinase: PFY06_09385.
8) 3-Phospho-D-glycerate <=> 2-Phospho-D-glycerate. 2-Phospho-D-glycerate <=> 3-Phospho-D-glycerate (R01518, EC 5.4.2.12). Catalysed by 2,3-bisphosphoglycerate-independent phosphoglycerate mutase: gpmI (PFY06_05390).
9) 2-Phospho-D-glycerate <=> Phosphoenolpyruvate. 2-Phospho-D-glycerate <=> Phosphoenolpyruvate + H2O (R00658, EC 4.2.1.11). Catalysed by enolase 1/2/3: eno (PFY06_06890).
10) Phosphoenolpyruvate => Pyruvate. ATP + Pyruvate <=> ADP + Phosphoenolpyruvate (R00200, EC 2.7.1.40). Catalysed by pyruvate kinase: pyk (PFY06_08685).

Citrate cycle (TCA cycle, Krebs cycle) (module M00009, complete in this genome):
1) Acetyl-CoA + Oxaloacetate <=> Citrate. Citrate + CoA <=> Acetyl-CoA + H2O + Oxaloacetate (R00351, EC 2.3.3.1, 2.3.3.5). Catalysed by citrate synthase: gltA (PFY06_12815), PFY06_13030, PFY06_19990.
2) Citrate => Isocitrate. Citrate <=> cis-Aconitate + H2O (R01325, EC 4.2.1.3). Catalysed by aconitate hydratase: acnA (PFY06_05955). Then: Isocitrate <=> cis-Aconitate + H2O (R01900, EC 4.2.1.3). Catalysed by aconitate hydratase: acnA. Alternatively: Citrate <=> Isocitrate (R01324, EC 4.2.1.3). Catalysed by aconitate hydratase: acnA.
3) Isocitrate => 2-Oxoglutarate. Isocitrate + NADP+ <=> Oxalosuccinate + NADPH + H+ (R01899, EC 1.1.1.42). Catalysed by isocitrate dehydrogenase: PFY06_11645. Then: Oxalosuccinate <=> 2-Oxoglutarate + CO2 (R00268, EC 1.1.1.42). Catalysed by isocitrate dehydrogenase: PFY06_11645. Alternatively: Isocitrate + NADP+ <=> 2-Oxoglutarate + CO2 + NADPH + H+ (R00267, EC 1.1.1.42). Catalysed by isocitrate dehydrogenase: PFY06_11645.
4) 2-Oxoglutarate + Enzyme N6-(lipoyl)lysine => [Dihydrolipoyllysine-residue succinyltransferase] S-succinyldihydrolipoyllysine. 2-Oxoglutarate + Thiamin diphosphate <=> 3-Carboxy-1-hydroxypropyl-ThPP + CO2 (R00621, EC 1.2.4.2). Catalysed by 2-oxoglutarate dehydrogenase E1 component: PFY06_05240. Then: 3-Carboxy-1-hydroxypropyl-ThPP + Enzyme N6-(lipoyl)lysine <=> [Dihydrolipoyllysine-residue succinyltransferase] S-succinyldihydrolipoyllysine + Thiamin diphosphate (R03316, EC 1.2.4.2). Catalysed by 2-oxoglutarate dehydrogenase E1 component: PFY06_05240. Alternatively: 2-Oxoglutarate + Enzyme N6-(lipoyl)lysine <=> [Dihydrolipoyllysine-residue succinyltransferase] S-succinyldihydrolipoyllysine + CO2 (R01700, EC 1.2.4.2). Catalysed by 2-oxoglutarate dehydrogenase E1 component: PFY06_05240.
5) [Dihydrolipoyllysine-residue succinyltransferase] S-succinyldihydrolipoyllysine => Succinyl-CoA + Enzyme N6-(dihydrolipoyl)lysine. Succinyl-CoA + Enzyme N6-(dihydrolipoyl)lysine <=> CoA + [Dihydrolipoyllysine-residue succinyltransferase] S-succinyldihydrolipoyllysine (R02570, EC 2.3.1.61). Catalysed by 2-oxoglutarate dehydrogenase E2 component (dihydrolipoamide succinyltransferase): odhB (PFY06_05245).
6) Enzyme N6-(dihydrolipoyl)lysine => Enzyme N6-(lipoyl)lysine. Enzyme N6-(dihydrolipoyl)lysine + NAD+ <=> Enzyme N6-(lipoyl)lysine + NADH + H+ (R07618, EC 1.8.1.4). Catalysed by dihydrolipoyl dehydrogenase: lpdA (PFY06_05265), lpdA (PFY06_09155).
7) Succinyl-CoA <=> Succinate. ATP + Succinate + CoA <=> ADP + Orthophosphate + Succinyl-CoA (R00405, EC 6.2.1.5). Catalysed by succinyl-CoA synthetase alpha subunit: sucD (PFY06_05235); succinyl-CoA synthetase beta subunit: sucC (PFY06_05230).
8) Succinate <=> Fumarate. Quinone + Succinate <=> Hydroquinone + Fumarate (R02164, EC 1.3.5.1). Catalysed by succinate dehydrogenase flavoprotein subunit: sdhA (PFY06_05200); succinate dehydrogenase iron-sulfur subunit: PFY06_05205; succinate dehydrogenase cytochrome b subunit: sdhC (PFY06_05190); succinate dehydrogenase membrane anchor subunit: sdhD (PFY06_05195).
9) Fumarate <=> (S)-Malate. (S)-Malate <=> Fumarate + H2O (R01082, EC 4.2.1.2). Catalysed by fumarate hydratase, class I: PFY06_06620; fumarate hydratase, class II: PFY06_06600.
10) (S)-Malate <=> Oxaloacetate. (S)-Malate + NAD+ <=> Oxaloacetate + NADH + H+ (R00342, EC 1.1.1.37). Catalysed by malate dehydrogenase: mdh (PFY06_05225).

Pentose phosphate pathway, non-oxidative phase, fructose-6P => ribose-5P (module M00007, complete in this genome):
1) D-Fructose 6-phosphate + D-Glyceraldehyde 3-phosphate <=> D-Erythrose 4-phosphate + D-Xylulose 5-phosphate (R01067, EC 2.2.1.1). Catalysed by transketolase: tkt (PFY06_09395).
2) D-Erythrose 4-phosphate + D-Fructose 6-phosphate <=> Sedoheptulose 7-phosphate + D-Glyceraldehyde 3-phosphate. Sedoheptulose 7-phosphate + D-Glyceraldehyde 3-phosphate <=> D-Erythrose 4-phosphate + D-Fructose 6-phosphate (R08575, EC 2.2.1.2). Catalysed by transaldolase: fsa (PFY06_05295).
3) Sedoheptulose 7-phosphate + D-Glyceraldehyde 3-phosphate <=> D-Ribose 5-phosphate + D-Xylulose 5-phosphate (R01641, EC 2.2.1.1). Catalysed by transketolase: tkt.
4) D-Xylulose 5-phosphate <=> D-Ribulose 5-phosphate. D-Ribulose 5-phosphate <=> D-Xylulose 5-phosphate (R01529, EC 5.1.3.1). Catalysed by ribulose-phosphate 3-epimerase: rpe (PFY06_01600).
5) D-Ribulose 5-phosphate <=> D-Ribose 5-phosphate. D-Ribose 5-phosphate <=> D-Ribulose 5-phosphate (R01056, EC 5.3.1.6). Catalysed by ribose 5-phosphate isomerase B: rpiB (PFY06_06985).

Methylcitrate cycle (module M00982, complete in this genome):
1) Oxaloacetate + Propanoyl-CoA <=> 2-Methylcitrate. 2-Methylcitrate + CoA <=> Propanoyl-CoA + Oxaloacetate + H2O (R00931, EC 2.3.3.5). Catalysed by 2-methylcitrate synthase: PFY06_13030.
2) 2-Methylcitrate => 2-Methyl-trans-aconitate. Reaction R11263. No gene is listed for this step.
3) 2-Methyl-trans-aconitate => (Z)-But-2-ene-1,2,3-tricarboxylate. Reaction R11264. No gene is listed for this step.
Alternative to steps 2-3: 2-Methylcitrate => (Z)-But-2-ene-1,2,3-tricarboxylate. 2-Methylcitrate <=> (Z)-But-2-ene-1,2,3-tricarboxylate + H2O (R04424, EC 4.2.1.79). Catalysed by 2-methylcitrate dehydratase: PFY06_13035.
4) (Z)-But-2-ene-1,2,3-tricarboxylate <=> (2S,3R)-3-Hydroxybutane-1,2,3-tricarboxylate. (2S,3R)-3-Hydroxybutane-1,2,3-tricarboxylate <=> (Z)-But-2-ene-1,2,3-tricarboxylate + H2O (R04425, EC 4.2.1.99). Catalysed by aconitate hydratase A / 2-methylisocitrate dehydratase: acnA.
5) (2S,3R)-3-Hydroxybutane-1,2,3-tricarboxylate <=> Succinate. (2S,3R)-3-Hydroxybutane-1,2,3-tricarboxylate <=> Pyruvate + Succinate (R00409, EC 4.1.3.30). Catalysed by isocitrate/methylisocitrate lyase: aceA (PFY06_02465); methylisocitrate lyase: prpB (PFY06_11460).
6) Succinate <=> Fumarate. Reaction R02164 (sdhA, PFY06_05205, sdhC, sdhD), as in step 8 of module M00009.
7) Fumarate <=> (S)-Malate. Reaction R01082 (PFY06_06620, PFY06_06600), as in step 9 of module M00009.
8) (S)-Malate <=> Oxaloacetate. Reaction R00342 (mdh), as in step 10 of module M00009.

Glyoxylate cycle (module M00012, complete in this genome):
1) Acetyl-CoA + Oxaloacetate <=> Citrate. Reaction R00351 (gltA, PFY06_13030, PFY06_19990), as in step 1 of module M00009.
2) Citrate => cis-Aconitate. Reaction R01325 (acnA), as in step 2 of module M00009.
3) cis-Aconitate => Isocitrate. Reaction R01900 (acnA), as in step 2 of module M00009.
4) Isocitrate => Glyoxylate. Isocitrate <=> Succinate + Glyoxylate (R00479, EC 4.1.3.1). Catalysed by isocitrate/methylisocitrate lyase: aceA.
5) Acetyl-CoA + Glyoxylate <=> (S)-Malate. (S)-Malate + CoA <=> Acetyl-CoA + H2O + Glyoxylate (R00472, EC 2.3.3.9). Catalysed by malate synthase: PFY06_14785.
6) (S)-Malate <=> Oxaloacetate. Reaction R00342 (mdh), as in step 10 of module M00009.

Glycine cleavage system (module M00621, complete in this genome):
1) Glycine + Lipoylprotein <=> [Protein]-S8-aminomethyldihydrolipoyllysine + CO2 (R03425, EC 1.4.4.2). Catalysed by glycine cleavage system P protein (glycine dehydrogenase): gcvP (PFY06_14875).
2) [Protein]-S8-aminomethyldihydrolipoyllysine + Tetrahydrofolate <=> Dihydrolipoylprotein + 5,10-Methylenetetrahydrofolate + Ammonia (R04125, EC 2.1.2.10). Catalysed by glycine cleavage system T protein (aminomethyltransferase): gcvT (PFY06_14885).
3) Dihydrolipoylprotein => Lipoylprotein. Dihydrolipoylprotein + NAD+ <=> Lipoylprotein + NADH + H+ (R03815, EC 1.8.1.4). Catalysed by dihydrolipoyl dehydrogenase: lpdA.
4) From the substrate of step 2: Glycine + Tetrahydrofolate => Ammonia + 5,10-Methylenetetrahydrofolate. Glycine + Tetrahydrofolate + NAD+ <=> 5,10-Methylenetetrahydrofolate + Ammonia + CO2 + NADH + H+ (R01221, EC 1.4.1.27). Catalysed by glycine cleavage system P protein (glycine dehydrogenase): gcvP; dihydrolipoyl dehydrogenase: lpdA; glycine cleavage system T protein (aminomethyltransferase): gcvT; glycine cleavage system H protein: gcvH (PFY06_14880).

Serine biosynthesis, glycerate-3P => serine (module M00020, complete in this genome):
1) 3-Phospho-D-glycerate => 3-Phosphonooxypyruvate. 3-Phospho-D-glycerate + NAD+ <=> 3-Phosphonooxypyruvate + NADH + H+ (R01513, EC 1.1.1.95). Catalysed by D-3-phosphoglycerate dehydrogenase / 2-oxoglutarate reductase: PFY06_01750, serA (PFY06_02555), PFY06_07210, PFY06_18595.
2) 3-Phosphonooxypyruvate => O-Phospho-L-serine. O-Phospho-L-serine + 2-Oxoglutarate <=> 3-Phosphonooxypyruvate + L-Glutamate (R04173, EC 2.6.1.52). Catalysed by phosphoserine aminotransferase: PFY06_11685.
3) O-Phospho-L-serine => L-Serine. O-Phospho-L-serine + H2O <=> L-Serine + Orthophosphate (R00582, EC 3.1.3.3). Catalysed by phosphoserine phosphatase: serB (PFY06_06680).

Cysteine biosynthesis, serine => cysteine (module M00021, complete in this genome):
1) L-Serine => O-Acetyl-L-serine. L-Serine + Acetyl-CoA <=> O-Acetyl-L-serine + CoA (R00586, EC 2.3.1.30). Catalysed by serine O-acetyltransferase: cysE (PFY06_12235), PFY06_20875.
2) O-Acetyl-L-serine + Hydrogen sulfide => L-Cysteine. O-Acetyl-L-serine + Hydrogen sulfide <=> L-Cysteine + Acetate (R00897, EC 2.5.1.47). Catalysed by cysteine synthase: cysK (PFY06_08595), PFY06_14350.

Phosphate acetyltransferase-acetate kinase pathway, acetyl-CoA => acetate (module M00579, complete in this genome):
1) Acetyl-CoA <=> Acetyl phosphate. Acetyl-CoA + Orthophosphate <=> CoA + Acetyl phosphate (R00230, EC 2.3.1.8). Catalysed by phosphate acetyltransferase: PFY06_19130.
2) Acetyl phosphate <=> Acetate. ATP + Acetate <=> ADP + Acetyl phosphate (R00315, EC 2.7.2.1). Catalysed by acetate kinase: PFY06_19135.

CAM (Crassulacean acid metabolism), light (module M00169, complete in this genome):
1) (S)-Malate <=> Pyruvate + CO2. (S)-Malate + NADP+ <=> Pyruvate + CO2 + NADPH + H+ (R00216, EC 1.1.1.40). Catalysed by malate dehydrogenase (oxaloacetate-decarboxylating)(NADP+): PFY06_00045, PFY06_14560.
2) Pyruvate => Phosphoenolpyruvate. ATP + Pyruvate + Orthophosphate <=> AMP + Phosphoenolpyruvate + Diphosphate (R00206, EC 2.7.9.1). Catalysed by pyruvate, orthophosphate dikinase: ppdK (PFY06_03600).

Reductive pentose phosphate cycle (Calvin cycle) (module M00165, partly present):
1) CO2 + D-Ribulose 1,5-bisphosphate => 3-Phospho-D-glycerate. Reaction R00024. No gene is listed for this step.
2) 3-Phospho-D-glycerate <=> 3-Phospho-D-glyceroyl phosphate. Reaction R01512 (PFY06_09385), as in step 7 of module M00001.
3) 3-Phospho-D-glyceroyl phosphate <=> D-Glyceraldehyde 3-phosphate. Reaction R01061 (gap), as in step 6 of module M00001.
4) D-Glyceraldehyde 3-phosphate <=> Glycerone phosphate. Reaction R01015 (tpiA), as in step 5 of module M00001.
5) D-Glyceraldehyde 3-phosphate + Glycerone phosphate <=> D-Fructose 1,6-bisphosphate. Reaction R01068 (PFY06_11820), as in step 4 of module M00001.
6) D-Fructose 1,6-bisphosphate => D-Fructose 6-phosphate. D-Fructose 1,6-bisphosphate + H2O <=> D-Fructose 6-phosphate + Orthophosphate (R00762, EC 3.1.3.11). Catalysed by fructose-1,6-bisphosphatase II / sedoheptulose-1,7-bisphosphatase: glpX (PFY06_07325).
7) D-Fructose 6-phosphate + D-Glyceraldehyde 3-phosphate <=> D-Erythrose 4-phosphate + D-Xylulose 5-phosphate. Reaction R01067 (tkt), as in step 1 of module M00007.
8) D-Erythrose 4-phosphate + Glycerone phosphate => Sedoheptulose 1,7-bisphosphate. Sedoheptulose 1,7-bisphosphate <=> Glycerone phosphate + D-Erythrose 4-phosphate (R01829, EC 4.1.2.13). Catalysed by fructose-bisphosphate aldolase, class I: PFY06_11820.
9) From the product of step 7: D-Erythrose 4-phosphate + D-Fructose 6-phosphate <=> Sedoheptulose 7-phosphate + D-Glyceraldehyde 3-phosphate. Reaction R08575 (fsa), as in step 2 of module M00007.
10) From the product of step 8: Sedoheptulose 1,7-bisphosphate => Sedoheptulose 7-phosphate. Sedoheptulose 1,7-bisphosphate + H2O <=> Sedoheptulose 7-phosphate + Orthophosphate (R01845, EC 3.1.3.11, 3.1.3.37). Catalysed by fructose-1,6-bisphosphatase II / sedoheptulose-1,7-bisphosphatase: glpX.
11) Sedoheptulose 7-phosphate + D-Glyceraldehyde 3-phosphate <=> D-Ribose 5-phosphate + D-Xylulose 5-phosphate. Reaction R01641 (tkt), as in step 3 of module M00007.
12) D-Ribose 5-phosphate <=> D-Ribulose 5-phosphate. Reaction R01056 (rpiB), as in step 5 of module M00007.
13) From the product of step 11: D-Xylulose 5-phosphate <=> D-Ribulose 5-phosphate. Reaction R01529 (rpe), as in step 4 of module M00007.
14) D-Ribulose 5-phosphate => D-Ribulose 1,5-bisphosphate. Reaction R01523. No gene is listed for this step.

Pentose phosphate pathway (Pentose phosphate cycle) (module M00004, partly present):
1) beta-D-Glucose 6-phosphate => D-Glucono-1,5-lactone 6-phosphate. beta-D-Glucose 6-phosphate + NADP+ <=> D-Glucono-1,5-lactone 6-phosphate + NADPH + H+ (R02736, EC 1.1.1.363, 1.1.1.49). Catalysed by glucose-6-phosphate 1-dehydrogenase: zwf (PFY06_19780). Alternatively: beta-D-Glucose 6-phosphate + NAD+ <=> D-Glucono-1,5-lactone 6-phosphate + NADH + H+ (R10907, EC 1.1.1.363). Catalysed by glucose-6-phosphate 1-dehydrogenase: zwf.
2) D-Glucono-1,5-lactone 6-phosphate => 6-Phospho-D-gluconate. Reaction R02035. No gene is listed for this step.
3) 6-Phospho-D-gluconate => D-Ribulose 5-phosphate. Reaction R01528 or R10221. No gene is listed for this step.
4) D-Ribulose 5-phosphate <=> D-Xylulose 5-phosphate. Reaction R01529 (rpe), as in step 4 of module M00007.
5) From the product of step 3: D-Ribulose 5-phosphate <=> D-Ribose 5-phosphate. Reaction R01056 (rpiB), as in step 5 of module M00007.
6) D-Ribose 5-phosphate + D-Xylulose 5-phosphate <=> Sedoheptulose 7-phosphate + D-Glyceraldehyde 3-phosphate. Reaction R01641 (tkt), as in step 3 of module M00007.
7) Sedoheptulose 7-phosphate + D-Glyceraldehyde 3-phosphate <=> D-Erythrose 4-phosphate + D-Fructose 6-phosphate. Reaction R08575 (fsa), as in step 2 of module M00007.
8) D-Erythrose 4-phosphate + D-Xylulose 5-phosphate <=> D-Fructose 6-phosphate + D-Glyceraldehyde 3-phosphate. Reaction R01067 (tkt), as in step 1 of module M00007.
9) D-Fructose 6-phosphate <=> alpha-D-Glucose 6-phosphate. Reaction R13199 (pgi), as in step 2 of module M00001.
10) alpha-D-Glucose 6-phosphate <=> beta-D-Glucose 6-phosphate (R02739, EC 5.3.1.9). Catalysed by glucose-6-phosphate isomerase: pgi.

Photorespiration (module M00532, partly present):
1) D-Ribulose 1,5-bisphosphate => 2-Phosphoglycolate + 3-Phospho-D-glycerate. Reaction R03140. No gene is listed for this step.
2) 2-Phosphoglycolate => Glycolate. Reaction R01334. No gene is listed for this step.
3) Glycolate + Oxygen => Glyoxylate + Hydrogen peroxide. Reaction R00475. No gene is listed for this step.
4) Hydrogen peroxide => Oxygen. 2 Hydrogen peroxide <=> Oxygen + 2 H2O (R00009, EC 1.11.1.6). Catalysed by catalase: PFY06_18300.
5) From the product of step 3: Glyoxylate + L-Glutamate => 2-Oxoglutarate + Glycine. Glycine + 2-Oxoglutarate <=> Glyoxylate + L-Glutamate (R00372, EC 2.6.1.44). Catalysed by alanine-glyoxylate transaminase / serine-glyoxylate transaminase / serine-pyruvate transaminase: PFY06_07775.
Alternative to step 5: Glyoxylate => Glycine. L-Alanine + Glyoxylate <=> Pyruvate + Glycine (R00369, EC 2.6.1.44). Catalysed by alanine-glyoxylate transaminase / serine-glyoxylate transaminase / serine-pyruvate transaminase: PFY06_07775.
6) Glycine => L-Serine. 5,10-Methylenetetrahydrofolate + Glycine + H2O <=> Tetrahydrofolate + L-Serine (R00945, EC 2.1.2.1). Catalysed by glycine hydroxymethyltransferase: PFY06_06990.
7) L-Serine + Glyoxylate <=> Hydroxypyruvate + Glycine (R00588, EC 2.6.1.45). Catalysed by alanine-glyoxylate transaminase / serine-glyoxylate transaminase / serine-pyruvate transaminase: PFY06_07775.
8) Hydroxypyruvate => D-Glycerate. Reaction R01388 or R01392. No gene is listed for this step.
9) D-Glycerate => 3-Phospho-D-glycerate. Reaction R01514. No gene is listed for this step.
10) From the product of step 7: Glycine => Ammonia. Reaction R01221 (gcvP, lpdA, gcvT, gcvH), as in step 4 of module M00621.

Semi-phosphorylative Entner-Doudoroff pathway, gluconate => glycerate-3P (module M00308, partly present):
1) D-Gluconic acid => 2-Dehydro-3-deoxy-D-gluconate. Reaction R01538. No gene is listed for this step.
2) 2-Dehydro-3-deoxy-D-gluconate => 2-Dehydro-3-deoxy-6-phospho-D-gluconate. ATP + 2-Dehydro-3-deoxy-D-gluconate <=> ADP + 2-Dehydro-3-deoxy-6-phospho-D-gluconate (R01541, EC 2.7.1.45). Catalysed by 2-dehydro-3-deoxygluconokinase: PFY06_09345, PFY06_17895.
3) 2-Dehydro-3-deoxy-6-phospho-D-gluconate <=> D-Glyceraldehyde 3-phosphate + Pyruvate (R05605, EC 4.1.2.14). Catalysed by 2-dehydro-3-deoxyphosphogluconate aldolase / (4S)-4-hydroxy-2-oxoglutarate aldolase: PFY06_09350, eda (PFY06_17890).
4) D-Glyceraldehyde 3-phosphate <=> 3-Phospho-D-glyceroyl phosphate. Reaction R01061 (gap), as in step 6 of module M00001.
5) 3-Phospho-D-glyceroyl phosphate <=> 3-Phospho-D-glycerate. Reaction R01512 (PFY06_09385), as in step 7 of module M00001.

Further reactions:
Acetyl-CoA => Malonyl-CoA. ATP + Acetyl-CoA + HCO3- <=> ADP + Orthophosphate + Malonyl-CoA (R00742, EC 6.4.1.2). Catalysed by acetyl-CoA carboxylase, biotin carboxylase subunit: accC (PFY06_16755); acetyl-CoA carboxylase carboxyl transferase subunit alpha: PFY06_05055; acetyl-CoA carboxylase carboxyl transferase subunit beta: accD (PFY06_16210); acetyl-CoA carboxylase biotin carboxyl carrier protein: accB (PFY06_16760).
3-Methylfumaryl-CoA => (3S)-Citramalyl-CoA. 3-Methylfumaryl-CoA + H2O <=> (3S)-Citramalyl-CoA (R09282, EC 4.2.1.153). Catalysed by 3-methylfumaryl-CoA hydratase: PFY06_14740.
(S)-3-Hydroxybutanoyl-CoA <=> Acetoacetyl-CoA. (S)-3-Hydroxybutanoyl-CoA + NAD+ <=> Acetoacetyl-CoA + NADH + H+ (R01975, EC 1.1.1.35). Catalysed by 3-hydroxyacyl-CoA dehydrogenase: PFY06_02210.
Acetoacetyl-CoA <=> Acetyl-CoA. 2 Acetyl-CoA <=> CoA + Acetoacetyl-CoA (R00238, EC 2.3.1.9). Catalysed by acetyl-CoA C-acetyltransferase: PFY06_02220, PFY06_04130, PFY06_16485, PFY06_17695.
Acetoacetyl-CoA <=> (R)-3-Hydroxybutanoyl-CoA. (R)-3-Hydroxybutanoyl-CoA + NADP+ <=> Acetoacetyl-CoA + NADPH + H+ (R01977, EC 1.1.1.36). Catalysed by acetoacetyl-CoA reductase: phbB (PFY06_04075).
D-Glycerate => 2-Phospho-D-glycerate. D-Glycerate + ATP <=> 2-Phospho-D-glycerate + ADP (R08572, EC 2.7.1.165). Catalysed by glycerate 2-kinase: PFY06_08690.
Acetate => Acetyl-CoA. ATP + Acetate + CoA <=> AMP + Diphosphate + Acetyl-CoA (R00235, EC 6.2.1.1). Catalysed by acetyl-CoA synthetase: acs (PFY06_01035).
Formate + Tetrahydrofolate => 10-Formyltetrahydrofolate. Tetrahydrofolate + Formate + ATP <=> ADP + Orthophosphate + 10-Formyltetrahydrofolate (R00943, EC 6.3.4.3). Catalysed by formate--tetrahydrofolate ligase: PFY06_05715.
10-Formyltetrahydrofolate => 5,10-Methenyltetrahydrofolate. 5,10-Methenyltetrahydrofolate + H2O <=> 10-Formyltetrahydrofolate + H+ (R01655, EC 3.5.4.9). Catalysed by methylenetetrahydrofolate dehydrogenase (NADP+) / methenyltetrahydrofolate cyclohydrolase: folD (PFY06_00035).
5,10-Methenyltetrahydrofolate => 5,10-Methylenetetrahydrofolate. 5,10-Methylenetetrahydrofolate + NADP+ <=> 5,10-Methenyltetrahydrofolate + NADPH (R01220, EC 1.5.1.5). Catalysed by methylenetetrahydrofolate dehydrogenase (NADP+) / methenyltetrahydrofolate cyclohydrolase: folD.
5,10-Methylenetetrahydrofolate => 5-Methyltetrahydrofolate. 5-Methyltetrahydrofolate + NAD+ <=> 5,10-Methylenetetrahydrofolate + NADH + H+ (R07168, EC 1.5.1.54). Catalysed by methylenetetrahydrofolate reductase (NADH): metF (PFY06_06430).
Oxaloacetate => Phosphoenolpyruvate. ATP + Oxaloacetate <=> ADP + Phosphoenolpyruvate + CO2 (R00341, EC 4.1.1.49). Catalysed by phosphoenolpyruvate carboxykinase (ATP): PFY06_00415.
D-Ribose 5-phosphate <=> 5-Phospho-alpha-D-ribose 1-diphosphate. ATP + D-Ribose 5-phosphate <=> AMP + 5-Phospho-alpha-D-ribose 1-diphosphate (R01049, EC 2.7.6.1). Catalysed by ribose-phosphate pyrophosphokinase: PFY06_14300.
Pyruvate => Acetyl-CoA. Pyruvate + CoA + NAD+ <=> Acetyl-CoA + CO2 + NADH + H+ (R00209, EC 1.2.1.104). Catalysed by pyruvate dehydrogenase E1 component subunit alpha: pdhA (PFY06_09175); pyruvate dehydrogenase E1 component subunit beta: PFY06_09170; pyruvate dehydrogenase E1 component: PFY06_12645; dihydrolipoyl dehydrogenase: lpdA; pyruvate dehydrogenase E2 component (dihydrolipoyllysine-residue acetyltransferase): PFY06_09165.
(S)-3-Hydroxybutanoyl-CoA <=> Acetoacetyl-CoA. (S)-3-Hydroxybutanoyl-CoA + NADP+ <=> Acetoacetyl-CoA + NADPH + H+ (R01976, EC 1.1.1.157). Catalysed by 3-hydroxybutyryl-CoA dehydrogenase: PFY06_15710.
2-Oxoglutarate => Succinyl-CoA. 2-Oxoglutarate + CoA + NAD+ <=> Succinyl-CoA + CO2 + NADH + H+ (R08549, EC 1.2.1.105). Catalysed by 2-oxoglutarate dehydrogenase E1 component: PFY06_05240; dihydrolipoyl dehydrogenase: lpdA; 2-oxoglutarate dehydrogenase E2 component (dihydrolipoamide succinyltransferase): odhB.
alpha-D-Glucose 6-phosphate <=> beta-D-Fructose 6-phosphate (R02740, EC 5.3.1.9). Catalysed by glucose-6-phosphate isomerase: pgi.
L-Serine => Ammonia + Pyruvate. L-Serine <=> Pyruvate + Ammonia (R00220, EC 4.3.1.19). Catalysed by threonine dehydratase: PFY06_00455, PFY06_06290, PFY06_16600.
Formate => CO2. Formate + NAD+ <=> H+ + CO2 + NADH (R00519, EC 1.17.1.9). Catalysed by formate dehydrogenase major subunit: PFY06_02085; formate dehydrogenase iron-sulfur subunit: fdh3B (PFY06_02090); formate dehydrogenase subunit gamma: PFY06_02095.
Formaldehyde => Formate. S-(Hydroxymethyl)glutathione + NAD+ <=> S-Formylglutathione + NADH + H+ (R06983, EC 1.1.1.284). Catalysed by S-(hydroxymethyl)glutathione dehydrogenase / alcohol dehydrogenase: PFY06_03555.
Formamide => Formate + Ammonia. Formamide + H2O <=> Formate + Ammonia (R00524, EC 3.5.1.49). Catalysed by formamidase: PFY06_12665.
D-Glucono-1,5-lactone => D-Gluconic acid. D-Glucono-1,5-lactone + H2O <=> D-Gluconic acid (R01519, EC 3.1.1.17). Catalysed by gluconolactonase: PFY06_01355, PFY06_04120, PFY06_14690, PFY06_15560, PFY06_18345.

Modules complete in this genome:
Serine biosynthesis, glycerate-3P => serine (M00020)
Cysteine biosynthesis, serine => cysteine (M00021)
Citrate cycle, first carbon oxidation, oxaloacetate => 2-oxoglutarate (M00010)
Citrate cycle, second carbon oxidation, 2-oxoglutarate => oxaloacetate (M00011)
Glyoxylate cycle (M00012)
Glycolysis, core module involving three-carbon compounds (M00002)
PRPP biosynthesis, ribose-5P => PRPP (M00005)
Glycolysis (Embden-Meyerhof pathway), glucose => pyruvate (M00001)
Pentose phosphate pathway, non-oxidative phase, fructose-6P => ribose-5P (M00007)
Citrate cycle (TCA cycle, Krebs cycle) (M00009)
Glycine cleavage system (M00621)
Phosphate acetyltransferase-acetate kinase pathway, acetyl-CoA => acetate (M00579)
Pyruvate oxidation, pyruvate => acetyl-CoA (M00307)
CAM (Crassulacean acid metabolism), light (M00169)
Methylcitrate cycle (M00982)
